4 hydroxyphenylacetate catabolism in an organism or community that the file does not name
Subsystem of NT5076 (franciscozorrilla/melanie_screen_GEMs), a genome-scale metabolic model of an organism or community that the file does not name. It holds 6 reactions and 2 genes.
The model file names no subsystems; reactions are grouped by the subsystem or pathway that their identifiers have in BiGG, VMH, KEGG or MetaCyc, so a group may be only a fragment of its pathway.

1. 2hh24dd hydratase (2HH24DDH)
   H2O + 2-Hydroxyhepta-2-4-dienedioate → 4-Hydroxy-2-ketopimelate  (cytosol)
   Genes: NZ_AAXA02000014_1_269

2. 4h2kpi Lyase (4H2KPILY), EC 4.1.2.52
   4-Hydroxy-2-ketopimelate → Pyruvate + Succinic semialdehyde  (cytosol)
   Genes: NZ_AAXA02000014_1_270

3. 4 hydroxyphenylacetate 3 monooxygenase nadh (HPA3MO), EC 1.14.14.9
   H+ + NADH + O2 + 4-Hydroxyphenylacetate → H2O + NAD+ + 3-4-Dihydroxyphenylacetate  (cytosol)

4. 3 4 dihydroxyphenylacetate 2 3 dioxygenase (DHPDO), EC 1.13.11.15
   O2 + 3-4-Dihydroxyphenylacetate → H+ + 2-Hydroxy-5-carboxymethylmuconate-Semialdehyde  (cytosol)

5. 4 carboxy 2 hydroxymuconate 6 semialdehyde dehydrogenase (CMCMSAD), EC 1.2.1.60
   H2O + NAD+ + 2-Hydroxy-5-carboxymethylmuconate-Semialdehyde → 2 H+ + NADH + 5-Carboxymethyl-2-hydroxymuconate  (cytosol)

6. 5 carboxymethyl 2 hydroxymuconate delta isomerase (CMHMI), EC 5.3.3.10
   5-Carboxymethyl-2-hydroxymuconate → 5-Carboxy-2-oxohept-3-enedioate  (cytosol)